Reactions with no subsystem in Clostridium saudiense (part 3 of 12)
Subsystem of communityA_1414720_3_modelXA_1313290_3_model (LuisSoares/MMinte), a genome-scale metabolic model of Clostridium saudiense. It holds 1940 reactions and 1225 genes.

347. anteisoheptadecanoyl UDP glucosyltransferase monoglucosyl (modelA_rxn10284_c0)
   UDP glucose + 1 2 Dianteisoheptadecanoyl sn glycerol ⇌ UDP + Monoglucosyl 1 2 dianteisoheptadecanoylglycerol  (cytosol_0)
   Genes: fig|1414720.3.peg.819

348. anteisoheptadecanoyl UDP glucosyltransferase diglucosyl (modelA_rxn10275_c0)
   UDP glucose + Monoglucosyl 1 2 dianteisoheptadecanoylglycerol ⇌ UDP + Diglucosyl 1 2 dianteisoheptadecanoylglycerol  (cytosol_0)
   Genes: fig|1414720.3.peg.819

349. anteisoheptadecanoyl lipoteichoic acid synthesis n24 linked unsubstituted (modelA_rxn10293_c0)
   24 CDPglycerol + Diglucosyl 1 2 dianteisoheptadecanoylglycerol → 24 CMP + 24 H + Anteisoheptadecanoyllipoteichoic acid n24 linked unsubstituted  (cytosol_0)
   Genes: unknown gene

350. anteisoheptadecanoyl lipoteichoic acid synthesis n24 unlinked D alanine substituted (modelA_rxn10320_c0)
   24 ATP + 24 D Alanine + Anteisoheptadecanoyllipoteichoic acid n24 linked unsubstituted → 24 PPi + 24 AMP + 48 H + Anteisoheptadecanoyllipoteichoic acid n24 linked D alanine substituted  (cytosol_0)
   Genes: unknown gene

351. anteisoheptadecanoyl lipoteichoic acid synthesis n24 linked glucose substituted (modelA_rxn10302_c0)
   24 UDP glucose + Anteisoheptadecanoyllipoteichoic acid n24 linked unsubstituted → 24 UDP + Anteisoheptadecanoyllipoteichoic acid n24 linked glucose substituted  (cytosol_0)
   Genes: unknown gene

352. anteisoheptadecanoyl lipoteichoic acid synthesis n24 linked N acetylglucosamine substituted (modelA_rxn10311_c0)
   24 UDP N acetylglucosamine + Anteisoheptadecanoyllipoteichoic acid n24 linked unsubstituted → 24 UDP + Anteisoheptadecanoyllipoteichoic acid n24 linked N acetyl D glucosamine  (cytosol_0)
   Genes: unknown gene

353. isopentadecanoyl UDP glucosyltransferase diglucosyl (modelA_rxn10277_c0)
   UDP glucose + Monoglucosyl 1 2 diisopentadecanoylglycerol ⇌ UDP + Diglucosyl 1 2 diisopentadecanoylglycerol  (cytosol_0)
   Genes: fig|1414720.3.peg.819

354. isotetradecanoyl UDP glucosyltransferase monoglucosyl (modelA_rxn10285_c0)
   UDP glucose + 1 2 Diisotetradecanoyl sn glycerol ⇌ UDP + Monoglucosyl 1 2 diisotetradecanoylglycerol  (cytosol_0)
   Genes: fig|1414720.3.peg.819

355. isotetradecanoyl UDP glucosyltransferase diglucosyl (modelA_rxn10276_c0)
   UDP glucose + Monoglucosyl 1 2 diisotetradecanoylglycerol ⇌ UDP + Diglucosyl 1 2 diisotetradecanoylglycerol  (cytosol_0)
   Genes: fig|1414720.3.peg.819

356. UDP glucose 1 2 diacyl 3 O alpha D glucopyranosyl sn glycerol 1 2 glucosyltransferase (modelA_rxn06869_c0)
   UDP glucose + 1 2 Diacyl 3 O alpha D glucopyranosyl sn glycerol ⇌ UDP + Glcalpha1 2Glcalpha1 3acyl2Gro  (cytosol_0)
   Genes: fig|1414720.3.peg.3311

357. UDP glucose 4 epimerase (modelA_rxn00214_c0)
   UDP glucose ⇌ UDP galactose  (cytosol_0)
   Genes: fig|1414720.3.peg.3257

358. UTP alpha D galactose 1 phosphate uridylyltransferase (modelA_rxn00355_c0)
   UTP + D Galactose 1 phosphate ⇌ PPi + UDP galactose  (cytosol_0)
   Genes: fig|1414720.3.peg.450

359. isohexadecanoyl UDP glucosyltransferase diglucosyl (modelA_rxn10279_c0)
   UDP glucose + Monoglucosyl 1 2 diisohexadecanoylglycerol ⇌ UDP + Diglucosyl 1 2 diisohexadecanoylglycerol  (cytosol_0)
   Genes: fig|1414720.3.peg.819

360. palmitoyl UDP glucosyltransferase diglucosyl (modelA_rxn10271_c0)
   UDP glucose + Monoglucosyl 1 2 dipalmitoylglycerol ⇌ UDP + Diglucosyl 1 2 dipalmitoylglycerol  (cytosol_0)
   Genes: fig|1414720.3.peg.819

361. stearoyl UDP glucosyltransferase monoglucosyl (modelA_rxn10282_c0)
   UDP glucose + 1 2 Diacyl sn glycerol dioctadecanoyl ⇌ UDP + Monoglucosyl 1 2 distearoylglycerol  (cytosol_0)
   Genes: fig|1414720.3.peg.819

362. stearoyl UDP glucosyltransferase diglucosyl (modelA_rxn10273_c0)
   UDP glucose + Monoglucosyl 1 2 distearoylglycerol ⇌ UDP + Diglucosyl 1 2 distearoylglycerol  (cytosol_0)
   Genes: fig|1414720.3.peg.819

363. stearoyl lipoteichoic acid synthesis n24 linked unsubstituted (modelA_rxn10291_c0)
   24 CDPglycerol + Diglucosyl 1 2 distearoylglycerol → 24 CMP + 24 H + Stearoyllipoteichoic acid n24 linked unsubstituted  (cytosol_0)
   Genes: unknown gene

364. stearoyl lipoteichoic acid synthesis n24 linked glucose substituted (modelA_rxn10300_c0)
   24 UDP glucose + Stearoyllipoteichoic acid n24 linked unsubstituted → 24 UDP + Stearoyllipoteichoic acid n24 linked glucose substituted  (cytosol_0)
   Genes: unknown gene

365. stearoyl lipoteichoic acid synthesis n24 unlinked D alanine substituted (modelA_rxn10318_c0)
   24 ATP + 24 D Alanine + Stearoyllipoteichoic acid n24 linked unsubstituted → 24 PPi + 24 AMP + 48 H + Stearoyllipoteichoic acid n24 linked D alanine substituted  (cytosol_0)
   Genes: unknown gene

366. stearoyl lipoteichoic acid synthesis n24 linked N acetylglucosamine substituted (modelA_rxn10309_c0)
   24 UDP N acetylglucosamine + Stearoyllipoteichoic acid n24 linked unsubstituted → 24 UDP + Stearoyllipoteichoic acid n24 linked N acetyl D glucosamine  (cytosol_0)
   Genes: unknown gene

367. isoheptadecanoyl UDP glucosyltransferase monoglucosyl (modelA_rxn10283_c0)
   UDP glucose + 1 2 Diisoheptadecanoyl sn glycerol ⇌ UDP + Monoglucosyl 1 2 diisoheptadecanoylglycerol  (cytosol_0)
   Genes: fig|1414720.3.peg.819

368. isoheptadecanoyl UDP glucosyltransferase diglucosyl (modelA_rxn10274_c0)
   UDP glucose + Monoglucosyl 1 2 diisoheptadecanoylglycerol ⇌ UDP + Diglucosyl 1 2 diisoheptadecanoylglycerol  (cytosol_0)
   Genes: fig|1414720.3.peg.819

369. isoheptadecanoyl lipoteichoic acid synthesis n24 linked unsubstituted (modelA_rxn10292_c0)
   24 CDPglycerol + Diglucosyl 1 2 diisoheptadecanoylglycerol → 24 CMP + 24 H + Isoheptadecanoyllipoteichoic acid n24 linked unsubstituted  (cytosol_0)
   Genes: unknown gene

370. isoheptadecanoyl lipoteichoic acid synthesis n24 linked N acetylglucosamine substituted (modelA_rxn10310_c0)
   24 UDP N acetylglucosamine + Isoheptadecanoyllipoteichoic acid n24 linked unsubstituted → 24 UDP + Isoheptadecanoyllipoteichoic acid n24 linked N acetyl D glucosamine  (cytosol_0)
   Genes: unknown gene

371. isoheptadecanoyl lipoteichoic acid synthesis n24 unlinked D alanine substituted (modelA_rxn10319_c0)
   24 ATP + 24 D Alanine + Isoheptadecanoyllipoteichoic acid n24 linked unsubstituted → 24 PPi + 24 AMP + 48 H + Isoheptadecanoyllipoteichoic acid n24 linked D alanine substituted  (cytosol_0)
   Genes: unknown gene

372. isoheptadecanoyl lipoteichoic acid synthesis n24 linked glucose substituted (modelA_rxn10301_c0)
   24 UDP glucose + Isoheptadecanoyllipoteichoic acid n24 linked unsubstituted → 24 UDP + Isoheptadecanoyllipoteichoic acid n24 linked glucose substituted  (cytosol_0)
   Genes: unknown gene

373. isohexadecanoyl UDP glucosyltransferase monoglucosyl (modelA_rxn10288_c0)
   UDP glucose + 1 2 Diisohexadecanoyl sn glycerol ⇌ UDP + Monoglucosyl 1 2 diisohexadecanoylglycerol  (cytosol_0)
   Genes: fig|1414720.3.peg.819

374. palmitoyl UDP glucosyltransferase monoglucosyl (modelA_rxn10280_c0)
   UDP glucose + 1 2 Diacyl sn glycerol dihexadecanoyl ⇌ UDP + Monoglucosyl 1 2 dipalmitoylglycerol  (cytosol_0)
   Genes: fig|1414720.3.peg.819

375. myristoyl UDP glucosyltransferase diglucosyl (modelA_rxn10272_c0)
   UDP glucose + Monoglucosyl 1 2 dimyristoylglycerol ⇌ UDP + Diglucosyl 1 2 dimyristoylglycerol  (cytosol_0)
   Genes: fig|1414720.3.peg.819

376. isopentadecanoyl UDP glucosyltransferase monoglucosyl (modelA_rxn10286_c0)
   UDP glucose + 1 2 Diisopentadecanoyl sn glycerol ⇌ UDP + Monoglucosyl 1 2 diisopentadecanoylglycerol  (cytosol_0)
   Genes: fig|1414720.3.peg.819

377. myristoyl UDP glucosyltransferase monoglucosyl (modelA_rxn10281_c0)
   UDP glucose + 1 2 Diacyl sn glycerol ditetradecanoyl ⇌ UDP + Monoglucosyl 1 2 dimyristoylglycerol  (cytosol_0)
   Genes: fig|1414720.3.peg.819

378. Polyglycerol phosphate alpha glucosyltransferase (modelA_rxn10193_c0)
   45 UDP glucose + Prenol 45n teichoic acid → 45 UDP + Prenol 45n teichoic acid glucose substituted  (cytosol_0)
   Genes: unknown gene

379. Teichoic acid glucose substituted export (modelA_rxn10195_c0)
   Prenol 45n teichoic acid glucose substituted + Peptidoglycan polymer n 1 subunits → H + Undecaprenylphosphate + glycerol teichoic acid n45 linked glucose substituted  (cytosol_0)
   Genes: unknown gene

380. UDP N acetyl D glucosamine undecaprenyl phosphate N acetyl D glucosamine phosphotransferase (modelA_rxn08040_c0)
   UDP N acetylglucosamine + Undecaprenylphosphate → UMP + Undecaprenyl diphospho N acetyl glucosamine  (cytosol_0)
   Genes: unknown gene

381. UDP N acetyl D mannosamine N acetyl beta D glucosaminyldiphosphoundecaprenol beta 1 4 N acetylmannosaminyltransferase (modelA_rxn03852_c0)
   UDP N acetyl D mannosamine + Undecaprenyl diphospho N acetyl glucosamine ⇌ UDP + N Acetyl beta D mannosaminyl 1 4 N acetyl D glucosaminyldiphosphoundecaprenol  (cytosol_0)
   Genes: fig|1414720.3.peg.1213

382. CDP glycerol polyglycerophosphate glycerophosphotransferase (modelA_rxn10192_c0)
   45 CDPglycerol + N Acetyl beta D mannosaminyl 1 4 N acetyl D glucosaminyldiphosphoundecaprenol → 45 CMP + 45 H + Prenol 45n teichoic acid  (cytosol_0)
   Genes: unknown gene

383. Teichoic acid unsubstituted export (modelA_rxn10194_c0)
   Prenol 45n teichoic acid + Peptidoglycan polymer n 1 subunits → H + Undecaprenylphosphate + glycerol teichoic acid n45 linked unsubstituted  (cytosol_0)
   Genes: unknown gene

384. D alanine polyphosphoribitol ligase (modelA_rxn10191_c0)
   45 ATP + 45 D Alanine + Prenol 45n teichoic acid → 45 PPi + 45 AMP + 90 H + Prenol 45n teichoic acid alanine substituted  (cytosol_0)
   Genes: unknown gene

385. Teichoic acid D alanine substituted export (modelA_rxn10196_c0)
   Prenol 45n teichoic acid alanine substituted + Peptidoglycan polymer n 1 subunits → H + Undecaprenylphosphate + glycerol teichoic acid n45 linked D ala substituted  (cytosol_0)
   Genes: unknown gene

386. TECA4S (modelA_rxn10197_c0)
   H2O + 30 UDP glucose + 30 UDP N acetyl D galactosamine → 30 UDP + 30 H + 30 UMP + tcam  (cytosol_0)
   Genes: unknown gene

387. melibiose galactohydrolase (modelA_rxn00817_c0)
   H2O + Melibiose ⇌ D Glucose + Galactose  (cytosol_0)
   Genes: (fig|1414720.3.peg.702) or (fig|1414720.3.peg.1609) or (fig|1414720.3.peg.1849) or (fig|1414720.3.peg.1626) or (fig|1414720.3.peg.456)

388. beta glucosidase methyl alpha D glucoside (modelA_rxn09978_c0)
   H2O + alpha Methyl D glucoside ⇌ D Glucose + Methanol  (cytosol_0)
   Genes: (fig|1414720.3.peg.1173) or (fig|1414720.3.peg.1610) or (fig|1414720.3.peg.2083) or (fig|1414720.3.peg.2085)

389. beta glucosidase (modelA_rxn09979_c0)
   H2O + beta Methylglucoside ⇌ D Glucose + Methanol  (cytosol_0)
   Genes: (fig|1414720.3.peg.1173) or (fig|1414720.3.peg.1610) or (fig|1414720.3.peg.2083) or (fig|1414720.3.peg.2085)

390. D glucose 1 epimerase (modelA_rxn01171_c0)
   D Glucose ⇌ beta D Glucose  (cytosol_0)
   Genes: fig|1414720.3.peg.436

391. 3 Ketolactose galactohydrolase (modelA_rxn03273_c0)
   H2O + 3 Ketolactose ⇌ beta D Glucose + 3 Keto beta D galactose  (cytosol_0)
   Genes: (fig|1414720.3.peg.2769) or (fig|1414720.3.peg.1792) or (fig|1414720.3.peg.704) or (fig|1414720.3.peg.1718)

392. Cyanoglycoside glucohydrolase (modelA_rxn06823_c0)
   H2O + Cyanoglycoside ⇌ D Glucose + Cyanohydrin  (cytosol_0)
   Genes: fig|1414720.3.peg.1834

393. Amylomaltase maltohexaose (modelA_rxn08129_c0)
   Maltose + Maltohexaose ⇌ D Glucose + Maltoheptaose  (cytosol_0)
   Genes: fig|1414720.3.peg.1085

394. pheophorbide a hydrolase decarboxylating (modelA_rxn13971_c0)
   H2O + Pheophorbide a ⇌ CO2 + Methanol + Pyropheophorbide a  (cytosol_0)
   Genes: fig|1414720.3.peg.2550

395. methanol hydrogen peroxide oxidoreductase (modelA_rxn00427_c0)
   H2O2 + Methanol ⇌ 2 H2O + Formaldehyde  (cytosol_0)
   Genes: fig|1414720.3.peg.1020

396. formaldehyde NAD oxidoreductase mycothiol formylating (modelA_rxn03618_c0)
   NAD + Formaldehyde + Mycothiol ⇌ NADH + H + S Formylmycothiol  (cytosol_0)
   Genes: fig|1414720.3.peg.2828

397. dichloromethane chloride lyase adding H2O chloride hydrolysing formaldehyde forming (modelA_rxn00428_c0)
   H2O + Dichloromethane ⇌ Formaldehyde + 2 H + 2 Cl  (cytosol_0)
   Genes: fig|1414720.3.peg.3000

398. 2 dehydropantoate formaldehyde lyase 3 methyl 2 oxobutanoate forming (modelA_rxn00905_c0)
   2 Dehydropantoate ⇌ Formaldehyde + 3 Methyl 2 oxobutanoate  (cytosol_0)
   Genes: fig|1414720.3.peg.2692

399. 5 10 Methylenetetrahydrofolate 3 methyl 2 oxobutanoate hydroxymethyltransferase (modelA_rxn00912_c0)
   H2O + 3 Methyl 2 oxobutanoate + 5 10 Methylenetetrahydrofolate ⇌ Tetrahydrofolate + 2 Dehydropantoate  (cytosol_0)
   Genes: (fig|1414720.3.peg.3344) or (fig|1414720.3.peg.2692)

400. S aminomethyldihydrolipoylprotein 6S tetrahydrofolate aminomethyltransferase ammonia forming (modelA_rxn06600_c0)
   Tetrahydrofolate + S Aminomethyldihydrolipoylprotein → NH3 + 5 10 Methylenetetrahydrofolate + Dihydrolipolprotein  (cytosol_0)
   Genes: fig|1414720.3.peg.2693

401. 5 methyltetrahydrofolate NAD oxidoreductase (modelA_rxn04954_c0)
   NAD + 5 Methyltetrahydrofolate ⇌ NADH + H + 5 10 Methylenetetrahydrofolate  (cytosol_0)
   Genes: fig|1414720.3.peg.1005

402. 5 10 Methylenetetrahydrofolate dUMP C methyltransferase (modelA_rxn01520_c0)
   5 10 Methylenetetrahydrofolate + dUMP → dTMP + Dihydrofolate  (cytosol_0)
   Genes: fig|1414720.3.peg.1493

403. Thymidylate 5 phosphohydrolase (modelA_rxn01145_c0)
   H2O + dTMP → Phosphate + Thymidine  (cytosol_0)
   Genes: fig|1414720.3.peg.125

404. ATP thymidine 5 phosphotransferase (modelA_rxn01143_c0)
   ATP + Thymidine ⇌ ADP + H + dTMP  (cytosol_0)
   Genes: fig|1414720.3.peg.2208

405. ATP dTMP phosphotransferase (modelA_rxn01513_c0)
   ATP + H + dTMP ⇌ ADP + dTDP  (cytosol_0)
   Genes: fig|1414720.3.peg.3028

406. dTDP 3 dimethylamino 3 4 6 trideoxy alpha D glucopyranose 10 deoxymethynolide 3 dimethylamino 4 6 dideoxy alpha D glucosyltransferase (modelA_rxn04321_c0)
   dTDP D desosamine + 10 Deoxymethynolide ⇌ dTDP + YC 17  (cytosol_0)
   Genes: fig|1414720.3.peg.1836

407. NAD kinase dTTP (modelA_rxn10060_c0)
   NAD + TTP ⇌ NADP + H + dTDP  (cytosol_0)
   Genes: fig|1414720.3.peg.1274

408. dTDP 3 dimethylamino 3 4 6 trideoxy alpha D glucopyranose narbonolide 3 dimethylamino 4 6 dideoxy alpha D glucosyltransferase (modelA_rxn04322_c0)
   dTDP D desosamine + Narbonolide ⇌ dTDP + Narbomycin  (cytosol_0)
   Genes: fig|1414720.3.peg.1836

409. dTTP cytidine 5 phosphotransferase (modelA_rxn01515_c0)
   TTP + Cytidine ⇌ CMP + H + dTDP  (cytosol_0)
   Genes: fig|1414720.3.peg.1362

410. Pantoate NADP 2 oxidoreductase (modelA_rxn01790_c0)
   NADP + Pantoate ⇌ NADPH + H + 2 Dehydropantoate  (cytosol_0)
   Genes: fig|1414720.3.peg.2588

411. beta D Galactosyl 1 4 beta D glucosylceramide galactohydrolase (modelA_rxn11567_c0)
   H2O + LacCer ⇌ Galactose + Glucocerebroside  (cytosol_0)
   Genes: (fig|1414720.3.peg.2769) or (fig|1414720.3.peg.1792) or (fig|1414720.3.peg.704) or (fig|1414720.3.peg.1718)

412. Gal beta1 3GalNAc beta1 4Gal beta1 4Glc beta1 1Cer galactohydrolase (modelA_rxn03462_c0)
   H2O + GA1 ⇌ Galactose + GA2  (cytosol_0)
   Genes: (fig|1414720.3.peg.2769) or (fig|1414720.3.peg.1792) or (fig|1414720.3.peg.704) or (fig|1414720.3.peg.1718)

413. ATP D galactose 1 phosphotransferase (modelA_rxn00808_c0)
   ATP + Galactose ⇌ ADP + H + D Galactose 1 phosphate  (cytosol_0)
   Genes: fig|1414720.3.peg.449

414. D Galactosyl N acetyl D galactosaminyl N acetylneuraminyl D galactosyl D glucosylceramide galactohydrolase (modelA_rxn11612_c0)
   H2O + GM1 ⇌ Galactose + GM2  (cytosol_0)
   Genes: (fig|1414720.3.peg.2769) or (fig|1414720.3.peg.1792) or (fig|1414720.3.peg.704) or (fig|1414720.3.peg.1718)

415. R04634 (modelA_rxn06752_c0)
   H2O + GM2 ⇌ Neu5Ac + GA2  (cytosol_0)
   Genes: (fig|1414720.3.peg.1173) or (fig|1414720.3.peg.1610) or (fig|1414720.3.peg.2083) or (fig|1414720.3.peg.2085)

416. Acylneuraminyl hydrolase (modelA_rxn02821_c0)
   Neu5Ac + Cerebroside ⇌ H2O + GM4  (cytosol_0)
   Genes: (fig|1414720.3.peg.1173) or (fig|1414720.3.peg.1610) or (fig|1414720.3.peg.2083) or (fig|1414720.3.peg.2085)

417. R03491 (modelA_rxn06394_c0)
   Neu5Ac + LacCer ⇌ H2O + GM3  (cytosol_0)
   Genes: (fig|1414720.3.peg.1173) or (fig|1414720.3.peg.1610) or (fig|1414720.3.peg.2083) or (fig|1414720.3.peg.2085)

418. CMP N acetylneuraminate alpha N acetylneuraminyl 2 3 beta D galactoside alpha 2 8 N acetylneuraminyltransferase (modelA_rxn06735_c0)
   CMP N acetylneuraminate + GM3 ⇌ CMP + H + GD3  (cytosol_0)
   Genes: fig|1414720.3.peg.1271

419. R05117 (modelA_rxn03467_c0)
   H2O + GT1b ⇌ Neu5Ac + GD1b  (cytosol_0)
   Genes: (fig|1414720.3.peg.1173) or (fig|1414720.3.peg.1610) or (fig|1414720.3.peg.2083) or (fig|1414720.3.peg.2085)

420. R04650 (modelA_rxn06760_c0)
   Neu5Ac + GM1 ⇌ H2O + GD1a  (cytosol_0)
   Genes: (fig|1414720.3.peg.1173) or (fig|1414720.3.peg.1610) or (fig|1414720.3.peg.2083) or (fig|1414720.3.peg.2085)

421. R04661 (modelA_rxn03185_c0)
   CMP N acetylneuraminate + GD1a ⇌ CMP + H + GT1b  (cytosol_0)
   Genes: fig|1414720.3.peg.1271

422. Acylneuraminyl hydrolase (modelA_rxn03465_c0)
   Neu5Ac + GT1b ⇌ H2O + GQ1  (cytosol_0)
   Genes: (fig|1414720.3.peg.1173) or (fig|1414720.3.peg.1610) or (fig|1414720.3.peg.2083) or (fig|1414720.3.peg.2085)

423. R05113 (modelA_rxn03463_c0)
   CMP N acetylneuraminate + GT1a ⇌ CMP + H + GQ1  (cytosol_0)
   Genes: fig|1414720.3.peg.1271

424. R04649 (modelA_rxn06759_c0)
   CMP N acetylneuraminate + GM1 ⇌ CMP + H + GD1b  (cytosol_0)
   Genes: fig|1414720.3.peg.1271

425. R04632 (modelA_rxn06750_c0)
   CMP N acetylneuraminate + GM2 ⇌ CMP + H + GD2  (cytosol_0)
   Genes: fig|1414720.3.peg.1271

426. R06099 (modelA_rxn02409_c0)
   H2O + LacCer ⇌ beta D Galactose + Glucocerebroside  (cytosol_0)
   Genes: (fig|1414720.3.peg.2769) or (fig|1414720.3.peg.1792) or (fig|1414720.3.peg.704) or (fig|1414720.3.peg.1718)

427. beta D mannoside mannohydrolase (modelA_rxn14256_c0)
   H2O + beta D Mannoside ⇌ D Mannose + ROH  (cytosol_0)
   Genes: fig|1414720.3.peg.1834

428. Glycerol NAD oxidoreductase (modelA_rxn00763_c0)
   NAD + Glycerol ⇌ NADH + H + D Glyceraldehyde  (cytosol_0)
   Genes: (fig|1414720.3.peg.679) or (fig|1414720.3.peg.2154)

429. D Glyceraldehyde NAD oxidoreductase (modelA_rxn01286_c0)
   H2O + NAD + D Glyceraldehyde → NADH + 2 H + Glycerate  (cytosol_0)
   Genes: fig|1414720.3.peg.2614

430. Glycerate NAD oxidoreductase (modelA_rxn01280_c0)
   NAD + Glycerate ⇌ NADH + H + Tartronate semialdehyde  (cytosol_0)
   Genes: (fig|1414720.3.peg.67) or (fig|1414720.3.peg.67)

431. Glycerate NADP oxidoreductase (modelA_rxn01281_c0)
   NADP + Glycerate ⇌ NADPH + H + Tartronate semialdehyde  (cytosol_0)
   Genes: (fig|1414720.3.peg.67) or (fig|1414720.3.peg.67)

432. ATP R glycerate 2 phosphotransferase (modelA_rxn08647_c0)
   ATP + Glycerate ⇌ ADP + H + 2 Phospho D glycerate  (cytosol_0)
   Genes: fig|1414720.3.peg.2574

433. L serine hydro lyase adding indole L tryptophan forming (modelA_rxn00474_c0)
   L Serine + indol → H2O + L Tryptophan  (cytosol_0)
   Genes: ((fig|1414720.3.peg.745) and (fig|1414720.3.peg.744)) or (fig|1414720.3.peg.650)

434. N6 D Biotinyl L lysine amidohydrolase (modelA_rxn00795_c0)
   H2O + Biocytin ⇌ L Lysine + BIOT  (cytosol_0)
   Genes: fig|1414720.3.peg.2548

435. Biotin amide amidohydrolase (modelA_rxn00794_c0)
   H2O + Biotin amide ⇌ NH3 + BIOT  (cytosol_0)
   Genes: fig|1414720.3.peg.2548

436. R02750 (modelA_rxn01987_c0)
   ADP + H + deoxyribose 5 phosphate ⇌ ATP + Thyminose  (cytosol_0)
   Genes: fig|1414720.3.peg.3114

437. Deoxyguanosine orthophosphate ribosyltransferase (modelA_rxn01446_c0)
   Phosphate + Deoxyguanosine ⇌ Guanine + deoxyribose 1 phosphate  (cytosol_0)
   Genes: (fig|1414720.3.peg.2423) or (fig|1414720.3.peg.3355)

438. Guanine aminohydrolase (modelA_rxn01225_c0)
   H2O + H + Guanine → NH3 + XAN  (cytosol_0)
   Genes: fig|1414720.3.peg.1916

439. Deoxyinosine orthophosphate ribosyltransferase (modelA_rxn01985_c0)
   Phosphate + Deoxyinosine ⇌ HYXN + deoxyribose 1 phosphate  (cytosol_0)
   Genes: (fig|1414720.3.peg.2423) or (fig|1414720.3.peg.3355)

440. N Ribosylnicotinamide orthophosphate ribosyltransferase (modelA_rxn01646_c0)
   Phosphate + N Ribosylnicotinamide ⇌ H + Nicotinamide + Ribose 1 phosphate  (cytosol_0)
   Genes: ((fig|1414720.3.peg.2423) or (fig|1414720.3.peg.3355)) or (fig|1414720.3.peg.2423)

441. Nicotinamide amidohydrolase (modelA_rxn00938_c0)
   H2O + Nicotinamide → NH3 + Niacin  (cytosol_0)
   Genes: fig|1414720.3.peg.486

442. Cytidine orthophosphate alpha D ribosyltransferase (modelA_rxn01648_c0)
   Phosphate + Cytidine ⇌ Cytosine + Ribose 1 phosphate  (cytosol_0)
   Genes: fig|1414720.3.peg.1284

443. Cytosine aminohydrolase (modelA_rxn00717_c0)
   H2O + H + Cytosine → NH3 + Uracil  (cytosol_0)
   Genes: fig|1414720.3.peg.1198

444. Guanylate kinase (modelA_rxn09562_c0)
   H + dATP + GMP ⇌ GDP + dADP  (cytosol_0)
   Genes: (fig|1414720.3.peg.1333) or (fig|1414720.3.peg.2249)

445. dATP cytidine 5 phosphotransferase (modelA_rxn01128_c0)
   dATP + Cytidine ⇌ CMP + H + dADP  (cytosol_0)
   Genes: fig|1414720.3.peg.1362

446. ATP dAMP phosphotransferase (modelA_rxn01127_c0)
   ATP + H + dAMP ⇌ ADP + dADP  (cytosol_0)
   Genes: fig|1414720.3.peg.2899

447. Guanosine 3 5 cyclic phosphate 5 nucleotidohydrolase (modelA_rxn00920_c0)
   H2O + cGMP ⇌ H + GMP  (cytosol_0)
   Genes: fig|1414720.3.peg.2187

448. R05223 (modelA_rxn03538_c0)
   alpha Ribazole + Adenosylcobinamide GDP ⇌ H + GMP + Calomide  (cytosol_0)
   Genes: fig|1414720.3.peg.530

449. ATP GMP phosphotransferase (modelA_rxn00239_c0)
   ATP + H + GMP ⇌ ADP + GDP  (cytosol_0)
   Genes: ((fig|1414720.3.peg.1333) or (fig|1414720.3.peg.2249)) or ((fig|1414720.3.peg.1333) or (fig|1414720.3.peg.2249))

450. NADPH oxidized thioredoxin oxidoreductase (modelA_rxn05289_c0)
   NADPH + H + trdox ⇌ NADP + trdrd  (cytosol_0)
   Genes: fig|1414720.3.peg.2706

451. 2 Deoxyguanosine 5 triphosphate oxydized thioredoxin 2 oxidoreductase (modelA_rxn05234_c0)
   GTP + trdrd → H2O + dGTP + trdox  (cytosol_0)
   Genes: (fig|1414720.3.peg.3275) or (fig|1414720.3.peg.2432) or (fig|1414720.3.peg.3272)

452. dGTP cytidine 5 phosphotransferase (modelA_rxn01510_c0)
   dGTP + Cytidine ⇌ CMP + H + dGDP  (cytosol_0)
   Genes: fig|1414720.3.peg.1362

453. ATP dGMP phosphotransferase (modelA_rxn01509_c0)
   ATP + H + dGMP ⇌ ADP + dGDP  (cytosol_0)
   Genes: ((fig|1414720.3.peg.1333) or (fig|1414720.3.peg.2249)) or ((fig|1414720.3.peg.1333) or (fig|1414720.3.peg.2249))

454. O acetyl L homoserine acetate lyase L homocysteine forming (modelA_rxn06078_c0)
   H2S2O3 + O Acetyl L homoserine + trdrd → Acetate + H + Sulfite + Homocysteine + trdox  (cytosol_0)
   Genes: fig|1414720.3.peg.2599

455. sulphite reductase (modelA_rxn05902_c0)
   3 H2O + H2S + 3 Oxidizedferredoxin ⇌ 6 H + Sulfite + 3 Reducedferredoxin  (cytosol_0)
   Genes: fig|1414720.3.peg.1124

456. S Adenosyl L homocysteine hydrolase (modelA_rxn00141_c0)
   H2O + S Adenosyl homocysteine ⇌ Homocysteine + Adenosine  (cytosol_0)
   Genes: fig|1414720.3.peg.483

457. ATP adenosine 5 phosphotransferase (modelA_rxn00134_c0)
   ATP + Adenosine ⇌ ADP + AMP + H  (cytosol_0)
   Genes: fig|1414720.3.peg.964

458. 2 Deoxyadenosine 5 diphosphate oxidized thioredoxin 2 oxidoreductase (modelA_rxn05231_c0)
   ADP + trdrd → H2O + dADP + trdox  (cytosol_0)
   Genes: (fig|1414720.3.peg.2876) or (fig|1414720.3.peg.2877)

459. 2 Deoxyuridine 5 triphosphate oxydized thioredoxin 2 oxidoreductase (modelA_rxn05236_c0)
   UTP + trdrd → H2O + dUTP + trdox  (cytosol_0)
   Genes: (fig|1414720.3.peg.3275) or (fig|1414720.3.peg.2432) or (fig|1414720.3.peg.3272)

460. dUTP nucleotidohydrolase (modelA_rxn01519_c0)
   H2O + dUTP → PPi + 2 H + dUMP  (cytosol_0)
   Genes: (fig|1414720.3.peg.572) or (fig|1414720.3.peg.487)

461. 2 Deoxyguanosine 5 diphosphate oxidized thioredoxin 2 oxidoreductase (modelA_rxn05233_c0)
   GDP + trdrd → H2O + dGDP + trdox  (cytosol_0)
   Genes: (fig|1414720.3.peg.2876) or (fig|1414720.3.peg.2877)

462. hydrogen peroxide reductase thioredoxin (modelA_rxn09296_c0)
   H2O2 + trdrd → 2 H2O + trdox  (cytosol_0)
   Genes: (fig|1414720.3.peg.2707) or (fig|1414720.3.peg.2176) or (fig|1414720.3.peg.2477)

463. 2 Deoxyadenosine 5 triphosphate oxydized thioredoxin 2 oxidoreductase (modelA_rxn05232_c0)
   ATP + trdrd → H2O + dATP + trdox  (cytosol_0)
   Genes: (fig|1414720.3.peg.3275) or (fig|1414720.3.peg.2432) or (fig|1414720.3.peg.3272)

464. 2 Deoxyuridine 5 diphosphate oxidized thioredoxin 2 oxidoreductase (modelA_rxn06075_c0)
   UDP + trdrd → H2O + dUDP + trdox  (cytosol_0)
   Genes: (fig|1414720.3.peg.2876) or (fig|1414720.3.peg.2877)

465. ATP D tagatose 6 phosphate 1 phosphotransferase (modelA_rxn02314_c0)
   ATP + D Tagatose 6 phosphate ⇌ ADP + H + D Tagatose 1 6 biphosphate  (cytosol_0)
   Genes: (unknown gene and (fig|1414720.3.peg.1636)) or ((fig|1414720.3.peg.1567) or (fig|1414720.3.peg.55)) or (fig|1414720.3.peg.2705) or (fig|1414720.3.peg.449)

466. UDP N acetyl D glucosamine N acetyl alpha D muramyloyl L Ala gamma D Glu L Lys D Ala D Ala diphosphoundecaprenol 4 beta N acetylglucosaminlytransferase (modelA_rxn03933_c0)
   UDP N acetylglucosamine + MurAcoyl L Ala D gamma Glu L Lys D Ala D Ala diphospho undecaprenol ⇌ UDP + Undecaprenyl diphospho N acetylmuramoyl N acetylglucosamine L alanyl gamma D glutamyl L lysyl D alanyl D alanine  (cytosol_0)
   Genes: fig|1414720.3.peg.328

467. Undecaprenyl diphospho N acetylmuramoyl N acetylglucosamine L alanyl gamma D glutamyl L lysyl D alanyl D alanine ammonia ligase ADP forming (modelA_rxn03407_c0)
   ATP + NH3 + Undecaprenyl diphospho N acetylmuramoyl N acetylglucosamine L alanyl gamma D glutamyl L lysyl D alanyl D alanine → ADP + Phosphate + H + Undecaprenyl diphospho N acetylmuramoyl N acetylglucosamine L alanyl D isoglutaminyl L lysyl D alanyl D alanine  (cytosol_0)
   Genes: fig|1414720.3.peg.3195

468. UDP N acetyl D glucosamine undecaprenyl diphospho N acetylmuramoyl L alanyl gamma D glutamyl meso 2 6 diaminopimeloyl D alanyl D alanine 4 beta N acetylglucosaminlytransferase (modelA_rxn03408_c0)
   UDP N acetylglucosamine + Undecaprenyl diphospho N acetylmuramoyl L alanyl D glutamyl meso 2 6 diaminopimeloyl D alanyl D alanine ⇌ UDP + Undecaprenyl diphospho N acetylmuramoyl N acetylglucosamine L ala D glu meso 2 6 diaminopimeloyl D ala D ala  (cytosol_0)
   Genes: fig|1414720.3.peg.328

469. Undecaprenyl diphospho N acetylmuramoyl N acetylglucosamine (modelA_rxn03409_c0)
   ATP + NH3 + Undecaprenyl diphospho N acetylmuramoyl N acetylglucosamine L ala D glu meso 2 6 diaminopimeloyl D ala D ala → ADP + Phosphate + H + Undecaprenyl diphospho N acetylmuramoyl N acetylglucosamine L alanyl D glutaminyl meso 2 6 diaminopimeloyl D alanyl D alanine  (cytosol_0)
   Genes: fig|1414720.3.peg.3195

470. Peptidoglycan subunit synthesis (modelA_rxn10199_c0)
   Undecaprenyl diphospho N acetylmuramoyl N acetylglucosamine L ala D glu meso 2 6 diaminopimeloyl D ala D ala + Peptidoglycan polymer n 1 subunits ⇌ Bactoprenyl diphosphate + Peptidoglycan polymer n subunits  (cytosol_0)
   Genes: fig|1414720.3.peg.65

471. Undecaprenyl diphosphate synthase (modelA_rxn09345_c0)
   8 Isopentenyldiphosphate + Farnesyldiphosphate ⇌ 8 PPi + 8 H + Bactoprenyl diphosphate  (cytosol_0)
   Genes: (fig|1414720.3.peg.1191) or (fig|1414720.3.peg.2699)

472. undecaprenyl diphosphate phosphohydrolase (modelA_rxn03901_c0)
   H2O + Bactoprenyl diphosphate → Phosphate + 2 H + Undecaprenylphosphate  (cytosol_0)
   Genes: fig|1414720.3.peg.487

473. menaquinone biosynthesis protein related (modelA_rxn04675_c0)
   2 Oxoglutarate + H + Isochorismate → CO2 + Pyruvate + SHCHC  (cytosol_0)
   Genes: unknown gene

474. 1R 6R 6 hydroxy 2 succinylcyclohexa 2 4 diene 1 carboxylate hydrolyase 2 succinylbenzoate forming (modelA_rxn02832_c0)
   SHCHC → H2O + Succinylbenzoate  (cytosol_0)
   Genes: unknown gene

475. O Succinylbenzoate CoA ligase AMP forming (modelA_rxn02831_c0)
   ATP + CoA + Succinylbenzoate → PPi + AMP + H + Succinylbenzoyl CoA  (cytosol_0)
   Genes: unknown gene

476. O Succinylbenzoyl CoA 1 4 dihydroxy 2 naphthoate lyase (modelA_rxn02898_c0)
   Succinylbenzoyl CoA → CoA + 1 4 Dihydroxy 2 naphthoate  (cytosol_0)
   Genes: unknown gene

477. 1 4 dihydroxy 2 naphthoate octaprenyltransferase (modelA_rxn08333_c0)
   1 4 Dihydroxy 2 naphthoate + Farnesylfarnesylgeraniol → CO2 + PPi + 2 Demethylmenaquinol 8  (cytosol_0)
   Genes: unknown gene

478. RXN0 6976c (modelA_rxn12639_c0)
   H2O + Ala Gln ⇌ L Alanine + L Glutamine  (cytosol_0)
   Genes: ((fig|1414720.3.peg.2359) or (fig|1414720.3.peg.2898)) or (fig|1414720.3.peg.1390) or (fig|1414720.3.peg.2425) or (fig|1414720.3.peg.3253) or (fig|1414720.3.peg.3253)

479. methionyl aminopeptidase (modelA_rxn12644_c0)
   H2O + ala L Thr L ⇌ L Alanine + L Threonine  (cytosol_0)
   Genes: ((fig|1414720.3.peg.2359) or (fig|1414720.3.peg.2898)) or (fig|1414720.3.peg.1390) or (fig|1414720.3.peg.2425) or (fig|1414720.3.peg.3253) or (fig|1414720.3.peg.3253)

480. UDP N acetylmuramate L alanine ligase ADP forming (modelA_rxn02286_c0)
   ATP + L Alanine + UDP MurNAc → ADP + Phosphate + H + UDP N acetylmuramoyl L alanine  (cytosol_0)
   Genes: fig|1414720.3.peg.2422

481. RXN0 6975c (modelA_rxn12633_c0)
   H2O + ala L asp L ⇌ L Alanine + L Aspartate  (cytosol_0)
   Genes: ((fig|1414720.3.peg.2359) or (fig|1414720.3.peg.2898)) or (fig|1414720.3.peg.1390) or (fig|1414720.3.peg.2425) or (fig|1414720.3.peg.3253) or (fig|1414720.3.peg.3253)

482. alanine racemase (modelA_rxn00283_c0)
   L Alanine ⇌ D Alanine  (cytosol_0)
   Genes: fig|1414720.3.peg.2541

483. D alanine D alanine ligase ADP forming (modelA_rxn00851_c0)
   ATP + 2 D Alanine → ADP + Phosphate + H + Ala  (cytosol_0)
   Genes: unknown gene

484. RXN0 6978c (modelA_rxn12642_c0)
   H2O + Ala His ⇌ L Alanine + L Histidine  (cytosol_0)
   Genes: ((fig|1414720.3.peg.2359) or (fig|1414720.3.peg.2898)) or (fig|1414720.3.peg.1390) or (fig|1414720.3.peg.2425) or (fig|1414720.3.peg.3253) or (fig|1414720.3.peg.3253)

485. methionyl aminopeptidase (modelA_rxn12636_c0)
   H2O + H + met L ala L ⇌ L Alanine + L Methionine  (cytosol_0)
   Genes: ((fig|1414720.3.peg.2359) or (fig|1414720.3.peg.2898)) or (fig|1414720.3.peg.1390) or (fig|1414720.3.peg.2425) or (fig|1414720.3.peg.3253) or (fig|1414720.3.peg.3253)

486. RXN0 6974c (modelA_rxn12635_c0)
   H2O + Gly Met ⇌ Glycine + L Methionine  (cytosol_0)
   Genes: ((fig|1414720.3.peg.2359) or (fig|1414720.3.peg.2898)) or (fig|1414720.3.peg.1390) or (fig|1414720.3.peg.2425) or (fig|1414720.3.peg.3253) or (fig|1414720.3.peg.3253)

487. Gly Leu aminopeptidase (modelA_rxn12845_c0)
   H2O + Gly Leu ⇌ Glycine + L Leucine  (cytosol_0)
   Genes: ((fig|1414720.3.peg.2359) or (fig|1414720.3.peg.2898)) or (fig|1414720.3.peg.1390) or (fig|1414720.3.peg.2425) or (fig|1414720.3.peg.3253) or (fig|1414720.3.peg.3253)

488. L cysteinylglycine dipeptidase (modelA_rxn00650_c0)
   H2O + Cys Gly ⇌ Glycine + L Cysteine  (cytosol_0)
   Genes: ((fig|1414720.3.peg.2359) or (fig|1414720.3.peg.2898)) or (fig|1414720.3.peg.1390) or (fig|1414720.3.peg.2425) or (fig|1414720.3.peg.3253) or (fig|1414720.3.peg.3253)

489. Glycochenodeoxycholate amidohydrolase (modelA_rxn02795_c0)
   H2O + Glycochenodeoxycholate ⇌ Glycine + Chenodiol  (cytosol_0)
   Genes: (fig|1414720.3.peg.41) or (fig|1414720.3.peg.1802) or (fig|1414720.3.peg.358) or (fig|1414720.3.peg.885) or (fig|1414720.3.peg.2528) or (fig|1414720.3.peg.263) or (fig|1414720.3.peg.2882) or (fig|1414720.3.peg.287) or (fig|1414720.3.peg.3394) or (fig|1414720.3.peg.2986) or (fig|1414720.3.peg.3438)

490. Glycodeoxycholate amidohydrolase (modelA_rxn03094_c0)
   H2O + Glycodeoxycholate ⇌ Glycine + Deoxycholate  (cytosol_0)
   Genes: (fig|1414720.3.peg.41) or (fig|1414720.3.peg.1802) or (fig|1414720.3.peg.358) or (fig|1414720.3.peg.885) or (fig|1414720.3.peg.2528) or (fig|1414720.3.peg.263) or (fig|1414720.3.peg.2882) or (fig|1414720.3.peg.287) or (fig|1414720.3.peg.3394) or (fig|1414720.3.peg.2986) or (fig|1414720.3.peg.3438)

491. methionyl aminopeptidase (modelA_rxn12645_c0)
   H2O + gly asn L ⇌ Glycine + L Asparagine  (cytosol_0)
   Genes: ((fig|1414720.3.peg.2359) or (fig|1414720.3.peg.2898)) or (fig|1414720.3.peg.1390) or (fig|1414720.3.peg.2425) or (fig|1414720.3.peg.3253) or (fig|1414720.3.peg.3253)

492. L Asparagine amidohydrolase (modelA_rxn00342_c0)
   H2O + L Asparagine → NH3 + L Aspartate  (cytosol_0)
   Genes: fig|1414720.3.peg.1337

493. ATP L aspartate 4 phosphotransferase (modelA_rxn00337_c0)
   ATP + L Aspartate ⇌ ADP + 4 Phospho L aspartate  (cytosol_0)
   Genes: ((fig|1414720.3.peg.180) or (fig|1414720.3.peg.1157)) or (fig|1414720.3.peg.1892)

494. L Aspartate 4 semialdehyde NADP oxidoreductase phosphorylating (modelA_rxn01643_c0)
   NADPH + H + 4 Phospho L aspartate → NADP + Phosphate + L Aspartate4 semialdehyde  (cytosol_0)
   Genes: (fig|1414720.3.peg.2828) or (fig|1414720.3.peg.2828)

495. L Homoserine NAD oxidoreductase (modelA_rxn01301_c0)
   NAD + L Homoserine ⇌ NADH + H + L Aspartate4 semialdehyde  (cytosol_0)
   Genes: ((fig|1414720.3.peg.3128) or (fig|1414720.3.peg.2600) or (fig|1414720.3.peg.2596)) or ((fig|1414720.3.peg.3128) or (fig|1414720.3.peg.2600) or (fig|1414720.3.peg.2596))

496. L homoserine NADP oxidoreductase (modelA_rxn01302_c0)
   NADP + L Homoserine ⇌ NADPH + H + L Aspartate4 semialdehyde  (cytosol_0)
   Genes: ((fig|1414720.3.peg.3128) or (fig|1414720.3.peg.2600) or (fig|1414720.3.peg.2596)) or ((fig|1414720.3.peg.3128) or (fig|1414720.3.peg.2600) or (fig|1414720.3.peg.2596))

497. L aspartate ammonia ligase AMP forming (modelA_rxn00340_c0)
   ATP + NH3 + L Aspartate → PPi + AMP + 2 H + L Asparagine  (cytosol_0)
   Genes: fig|1414720.3.peg.692

498. 1 5 Phosphoribosyl 5 amino 4 carboxyimidazole L aspartate ligase ADP forming (modelA_rxn03147_c0)
   ATP + L Aspartate + 5 Phosphoribosyl 4 carboxy 5 aminoimidazole → ADP + Phosphate + H + SAICAR  (cytosol_0)
   Genes: (fig|1414720.3.peg.2696) or (fig|1414720.3.peg.2694)

499. 1 5 Phosphoribosyl 5 amino 4 N succinocarboxamide imidazole AMP lyase (modelA_rxn03136_c0)
   SAICAR ⇌ H + Fumarate + AICAR  (cytosol_0)
   Genes: (fig|1414720.3.peg.1940) or (fig|1414720.3.peg.1940)

500. R06903 (modelA_rxn04712_c0)
   Fumarate + 2 Methylnaphthalene → Naphthyl 2 methyl succinic acid  (cytosol_0)
   Genes: fig|1414720.3.peg.2079

501. S malate hydro lyase fumarate forming (modelA_rxn00799_c0)
   L Malate ⇌ H2O + Fumarate  (cytosol_0)
   Genes: (fig|1414720.3.peg.2881) or (fig|1414720.3.peg.2880)

502. L arogenate 2 oxoglutarate aminotransferase (modelA_rxn01270_c0)
   Oxaloacetate + Pretyrosine ⇌ L Aspartate + Prephenate  (cytosol_0)
   Genes: fig|1414720.3.peg.166

503. carbamoyl phosphate L aspartate carbamoyltransferase (modelA_rxn01018_c0)
   L Aspartate + Carbamoylphosphate → Phosphate + H + N Carbamoyl L aspartate  (cytosol_0)
   Genes: (fig|1414720.3.peg.57) or (fig|1414720.3.peg.58)

504. S dihydroorotate amidohydrolase (modelA_rxn01465_c0)
   H2O + S Dihydroorotate ⇌ H + N Carbamoyl L aspartate  (cytosol_0)
   Genes: fig|1414720.3.peg.59

505. L aspartate 1 carboxy lyase beta alanine forming (modelA_rxn00346_c0)
   L Aspartate + H → CO2 + beta Alanine  (cytosol_0)
   Genes: fig|1414720.3.peg.3342

506. 3 aminopropanal NAD oxidoreductase (modelA_rxn00653_c0)
   NADH + 2 H + beta Alanine ⇌ H2O + NAD + 3 Aminopropanal  (cytosol_0)
   Genes: fig|1414720.3.peg.2614

507. Pantoate beta alanine ligase AMP forming (modelA_rxn01791_c0)
   ATP + beta Alanine + Pantoate → PPi + AMP + 2 H + PAN  (cytosol_0)
   Genes: fig|1414720.3.peg.3343

508. ATP pantothenate 4 phosphotransferase (modelA_rxn12510_c0)
   ATP + PAN ⇌ ADP + H + 4 phosphopantothenate  (cytosol_0)
   Genes: fig|1414720.3.peg.3220

509. 4 Phosphopantothenate L cysteine ligase (modelA_rxn09177_c0)
   CTP + L Cysteine + 4 phosphopantothenate → PPi + CMP + 2 H + R 4 Phosphopantothenoyl L cysteine  (cytosol_0)
   Genes: fig|1414720.3.peg.1331

510. N R 4 Phosphopantothenoyl L cysteine carboxy lyase (modelA_rxn02341_c0)
   H + R 4 Phosphopantothenoyl L cysteine → CO2 + Phosphopantetheine  (cytosol_0)
   Genes: (fig|1414720.3.peg.1331) and (fig|1414720.3.peg.1331)

511. ATP pantetheine 4 phosphate adenylyltransferase (modelA_rxn02175_c0)
   ATP + Phosphopantetheine ⇌ PPi + Dephospho CoA  (cytosol_0)
   Genes: fig|1414720.3.peg.1314

512. ATP dephospho CoA 3 phosphotransferase (modelA_rxn00100_c0)
   ATP + Dephospho CoA → ADP + CoA + H  (cytosol_0)
   Genes: fig|1414720.3.peg.964

513. 4 Phosphopantothenate L cysteine ligase (modelA_rxn12512_c0)
   ATP + L Cysteine + 4 phosphopantothenate → PPi + AMP + 2 H + R 4 Phosphopantothenoyl L cysteine  (cytosol_0)
   Genes: fig|1414720.3.peg.1331

514. L aspartate oxygen oxidoreductase (modelA_rxn00338_c0)
   O2 + L Aspartate → H2O2 + H + Iminoaspartate  (cytosol_0)
   Genes: fig|1414720.3.peg.270

515. Prephenate NAD oxidoreductasedecarboxylating (modelA_rxn01268_c0)
   NAD + Prephenate → NADH + CO2 + p hydroxyphenylpyruvate  (cytosol_0)
   Genes: fig|1414720.3.peg.3137

516. Prephenate NADP oxidoreductasedecarboxylating (modelA_rxn01269_c0)
   NADP + Prephenate → NADPH + CO2 + p hydroxyphenylpyruvate  (cytosol_0)
   Genes: fig|1414720.3.peg.3137

517. prephenate hydro lyase decarboxylating phenylpyruvate forming (modelA_rxn01000_c0)
   H + Prephenate → H2O + CO2 + Phenylpyruvate  (cytosol_0)
   Genes: (fig|1414720.3.peg.3141) or (fig|1414720.3.peg.2106)

518. Taurodeoxycholate amidohydrolase (modelA_rxn03095_c0)
   H2O + Taurodeoxycholate ⇌ Taurine + Deoxycholate  (cytosol_0)
   Genes: (fig|1414720.3.peg.41) or (fig|1414720.3.peg.1802) or (fig|1414720.3.peg.358) or (fig|1414720.3.peg.885) or (fig|1414720.3.peg.2528) or (fig|1414720.3.peg.263) or (fig|1414720.3.peg.2882) or (fig|1414720.3.peg.287) or (fig|1414720.3.peg.3394) or (fig|1414720.3.peg.2986) or (fig|1414720.3.peg.3438)